Lipopolysaccharide Biosynthesis / Recycling in an organism or community that the file does not name
Subsystem of bin.4.permissive (franciscozorrilla/metaGEM), a genome-scale metabolic model of an organism or community that the file does not name. It holds 36 reactions and 11 genes.
The model file names no subsystems; reactions are grouped by the subsystem or pathway that their identifiers have in BiGG, VMH, KEGG or MetaCyc, so a group may be only a fragment of its pathway.

reaction | equation | compartment | EC | gene rule | PMID
KDO(2)-lipid IV A transport via ABC system (periplasm to extracellular) | ATP [cytosol] + H2O [cytosol] + KDO(2)-lipid IV(A) [periplasm] → ADP [cytosol] + H+ [cytosol] + Phosphate [cytosol] + KDO(2)-lipid IV(A) [extracellular space] | several | - | NODE_194_length_3655_cov_2_704167 or (NODE_194_length_3655_cov_2_704167 and NODE_276_length_2867_cov_2_165718) | -
3-deoxy -D-manno-octulosonic -acid 8-phosphate synthase | D-Arabinose 5-phosphate + H2O + Phosphoenolpyruvate → 3-Deoxy-D-manno-octulosonate 8-phosphate + Phosphate | cytosol | 2.5.1.55 | - | -
3-deoxy-manno-octulosonate-8-phosphatase | H2O + 3-Deoxy-D-manno-octulosonate 8-phosphate → 3-Deoxy-D-manno-2-octulosonate + Phosphate | cytosol | 3.1.3.45 | - | -
Sedoheptulose 7-phosphate isomerase | Sedoheptulose 7-phosphate → D-Glycero-D-manno-heptose 7-phosphate | cytosol | 5.3.1.28 | - | -
D-glycero-D-manno-heptose 7-phosphate kinase | ATP + D-Glycero-D-manno-heptose 7-phosphate → ADP + D-Glycero-D-manno-heptose 1,7-bisphosphate + H+ | cytosol | - | NODE_404_length_2041_cov_2_871098 | -
D-glycero-D-manno-heptose 1,7-bisphosphate phosphatase | D-Glycero-D-manno-heptose 1,7-bisphosphate + H2O → D-Glycero-D-manno-heptose 1-phosphate + Phosphate | cytosol | - | - | -
D-glycero-D-manno-hepose 1-phosphate adenyltransferase | ATP + D-Glycero-D-manno-heptose 1-phosphate + H+ → ADP-D-glycero-D-manno-heptose + Diphosphate | cytosol | 2.7.7.70 | NODE_404_length_2041_cov_2_871098 | -
ADP-D-glycero-D-manno-heptose epimerase | ADP-D-glycero-D-manno-heptose → ADP-L-glycero-D-manno-heptose | cytosol | 5.1.3.20 | NODE_94_length_5386_cov_3_224348 | -
Heptosyltransferase I (LPS core synthesis) | ADP-L-glycero-D-manno-heptose + KDO(2)-lipid (A) → ADP + H+ + Heptosyl-kdo2-lipidA | cytosol | 2.4 | - | -
Heptosyltransferase II (LPS core synthesis) | ADP-L-glycero-D-manno-heptose + Heptosyl-kdo2-lipidA → ADP + H+ + Heptosyl-heptosyl-kdo2-lipidA | cytosol | 2 | - | -
Glucosyltransferase (LPS core synthesis) (glucosyl-(1->4Hep1)-heptosyl-(1->3)-heptosyl-(1->5)-kdo2-lipidA) | Heptosyl-heptosyl-kdo2-lipidA + UDPglucose → H+ + UDP + Glucosyl-heptosyl-heptosyl-kdo2-lipidA | cytosol | - | - | -
Heptosyltransferase (LPS core synthesis) (heptosyl-(1->3Hep2)-glucosyl-(1->4Hep1)-heptosyl-(1->3)-heptosyl-(1->5)-kdo2-lipidA) | ADP-L-glycero-D-manno-heptose + Glucosyl-heptosyl-heptosyl-kdo2-lipidA → ADP + H+ + Heptosyl-glucosyl-heptosyl-heptosyl-kdo2-lipidA | cytosol | - | - | -
Geobacter metallireucens modelified lipid A transport via ABC system (periplasm) | ATP [cytosol] + H2O [cytosol] + Heptosyl-glucosyl-heptosyl-heptosyl-kdo2-lipidA [cytosol] → ADP [cytosol] + H+ [cytosol] + Phosphate [cytosol] + Heptosyl-glucosyl-heptosyl-heptosyl-kdo2-lipidA [periplasm] | several | - | NODE_111_length_5073_cov_2_300120 | -
4-amino-4-deoxy-L-arabinotransferase (LPS lipid A modification, periplasmic face of membrane)) | Undecaprenyl phosphate-4-amino-4-deoxy-L-arabinose + Heptosyl-glucosyl-heptosyl-heptosyl-kdo2-lipidA → Undecaprenyl phosphate + 4-Amino-4-deoxy-L-arabinose modified core oligosaccharide lipid A (G. metallireducens, variant 1) | periplasm | - | - | -
G. metallireducens core lipid A transport via ABC system (periplasm to extracellular) | ATP [cytosol] + H2O [cytosol] + 4-Amino-4-deoxy-L-arabinose modified core oligosaccharide lipid A (G. metallireducens, variant 1) [periplasm] → ADP [cytosol] + H+ [cytosol] + Phosphate [cytosol] + 4-Amino-4-deoxy-L-arabinose modified core oligosaccharide lipid A (G. metallireducens, variant 1) [extracellular space] | several | - | NODE_194_length_3655_cov_2_704167 and NODE_276_length_2867_cov_2_165718 | -
Undecaprenyl phosphate transport (cytoplasm to periplasm) | Undecaprenyl phosphate [periplasm] → Undecaprenyl phosphate [cytosol] | several | - | - | -
Undecaprenyl phosphate-L-Ara4FN transferase | Undecaprenyl phosphate + Uridine 5''-diphospho-{beta}-4-deoxy-4-formamido-L-arabinose → Undecaprenyl phosphate-4-amino-4-formyl-L-arabinose + UDP | cytosol | - | NODE_277_length_2856_cov_2_022849 | -
Undecaprenyl phosphate-L-Ara4FN formylase | H2O + Undecaprenyl phosphate-4-amino-4-formyl-L-arabinose → Formate + Undecaprenyl phosphate-4-amino-4-deoxy-L-arabinose | cytosol | - | - | -
Transport (cytoplasm to periplasm) | Undecaprenyl phosphate-4-amino-4-deoxy-L-arabinose [cytosol] → Undecaprenyl phosphate-4-amino-4-deoxy-L-arabinose [periplasm] | several | - | - | -
UDP-N-acetylglucosamine acyltransferase | (R)-3-Hydroxytetradecanoyl-[acyl-carrier protein] + UDP-N-acetyl-D-glucosamine ⇌ Acyl carrier protein + UDP-3-O-(3-hydroxytetradecanoyl)-N-acetylglucosamine | cytosol | 2.3.1.129 | NODE_184_length_3802_cov_3_074993 | -
UDP-3-O-acetylglucosamine deacetylase | H2O + UDP-3-O-(3-hydroxytetradecanoyl)-N-acetylglucosamine → Acetate + UDP-3-O-(3-hydroxytetradecanoyl)-D-glucosamine | cytosol | 3.5.1.108 | NODE_449_length_1784_cov_2_198959 | -
UDP-3-O-(3-hydroxymyristoyl)glucosamine acyltransferase | (R)-3-Hydroxytetradecanoyl-[acyl-carrier protein] + UDP-3-O-(3-hydroxytetradecanoyl)-D-glucosamine → Acyl carrier protein + H+ + UDP-2,3-bis(3-hydroxytetradecanoyl)glucosamine | cytosol | 2.3.1.191 | - | -
Lipid A disaccaride synthase | 2,3-Bis(3-hydroxytetradecanoyl)-beta-D-glucosaminyl 1-phosphate + UDP-2,3-bis(3-hydroxytetradecanoyl)glucosamine → H+ + Lipid A Disaccharide + UDP | cytosol | 2.4.1.182 | NODE_525_length_1347_cov_1_349845 | -
Tetraacyldisaccharide 4'kinase | ATP + Lipid A Disaccharide → ADP + H+ + 2,3,2'3'-Tetrakis(beta-hydroxymyristoyl)-D-glucosaminyl-1,6-beta-D-glucosamine 1,4'-bisphosphate | cytosol | 2.7.1.130 | - | -
3-deoxy-D-manno-octulosonic acid transferase | CMP-3-deoxy-D-manno-octulosonate + 2,3,2'3'-Tetrakis(beta-hydroxymyristoyl)-D-glucosaminyl-1,6-beta-D-glucosamine 1,4'-bisphosphate → CMP + H+ + KDO-lipid IV(A) | cytosol | 2.4.99.12 | NODE_338_length_2458_cov_3_181024 | -
3-deoxy-D-manno-octulosonic acid transferase | CMP-3-deoxy-D-manno-octulosonate + KDO-lipid IV(A) → CMP + H+ + KDO(2)-lipid IV(A) | cytosol | 2.4.99.13 | NODE_338_length_2458_cov_3_181024 | -
Endotoxin Synthesis (lauroyl transferase) | Dodecanoyl-ACP (n-C12:0ACP) + KDO(2)-lipid IV(A) → Acyl carrier protein + KDO(2)-lipid IV(A) with laurate | cytosol | 2.3.1.241 | - | -
Endotoxin Synthesis (myristoyl transferase) | KDO(2)-lipid IV(A) with laurate + Myristoyl-ACP (n-C14:0ACP) → Acyl carrier protein + KDO(2)-lipid (A) | cytosol | 2.3.1.243 | - | -
Lipid A transport via ABC system (periplasm) | ATP [cytosol] + H2O [cytosol] + KDO(2)-lipid (A) [cytosol] → ADP [cytosol] + H+ [cytosol] + Phosphate [cytosol] + KDO(2)-lipid (A) [periplasm] | several | - | NODE_111_length_5073_cov_2_300120 | -
Lipid A transport via ABC system (periplasm to extracellular) | ATP [cytosol] + H2O [cytosol] + KDO(2)-lipid (A) [periplasm] → ADP [cytosol] + H+ [cytosol] + Phosphate [cytosol] + KDO(2)-lipid (A) [extracellular space] | several | - | NODE_194_length_3655_cov_2_704167 or (NODE_194_length_3655_cov_2_704167 and NODE_276_length_2867_cov_2_165718) | -
Phosphoethanolamine transferase (c-C16:1) | KDO(2)-lipid (A) + Phosphatidylethanolamine (dioctadec-11-enoyl, n-C18:1) → 1,2-Diacyl-sn-glycerol (dioctadec-11-enoyl, n-C18:1) + Phosphoethanolamine KDO(2)-lipid (A) | periplasm | - | NODE_36_length_8027_cov_2_958229 | -
Phosphoethanolamine lipid A transport via ABC system (periplasm to extracellular) | ATP [cytosol] + H2O [cytosol] + Phosphoethanolamine KDO(2)-lipid (A) [periplasm] → ADP [cytosol] + H+ [cytosol] + Phosphate [cytosol] + Phosphoethanolamine KDO(2)-lipid (A) [extracellular space] | several | - | NODE_194_length_3655_cov_2_704167 | -
UDP-sugar hydrolase | H2O + UDP-2,3-bis(3-hydroxytetradecanoyl)glucosamine → 2 H+ + 2,3-Bis(3-hydroxytetradecanoyl)-beta-D-glucosaminyl 1-phosphate + UMP | cytosol | 3.6.1.54 | - | -
UDP-glucuronate C-4'' decarboxylase | NAD+ + UDP-D-glucuronate → CO2 + NADH + UDP-4-keto-pyranose | cytosol | 1.1.1.305 | - | -
UDP-4''-ketopentose:UDP-4-amino-4-deoxy-L-arabinose aminotransferase | L-Glutamate + UDP-4-keto-pyranose ⇌ 2-Oxoglutarate + Uridine 5''-diphospho-{beta}-4-deoxy-4-amino-L-arabinose | cytosol | 2.6.1.87 | - | -
UDP-L-Ara4N formyltransferase | 10-Formyltetrahydrofolate + Uridine 5''-diphospho-{beta}-4-deoxy-4-amino-L-arabinose → H+ + 5,6,7,8-Tetrahydrofolate + Uridine 5''-diphospho-{beta}-4-deoxy-4-formamido-L-arabinose | cytosol | 2.1.2.13 | - | -